Path2Models BMID000000140804: Reactions with no subsystem (part 1 of 5)
Organism: Jonesia denitrificans (strain ATCC 14870 / DSM 20603 / CIP 55134)
625 reactions and 383 genes.

- H2O + cystathionine <-> homocysteine zwitterion + NH4(+) + pyruvate in the intracellular. Cystathionine L-homocysteine-lyase (deaminating) (EC 4.4.1.8), encoded by Jden_2509.
- a [glycine-cleavage complex H protein] N6-aminomethyldihydrolipoyl-L-lysine + (6S)-5,6,7,8-tetrahydrofolate <-> a [glycine-cleavage complex H protein] N6-dihydrolipoyl-L-lysine + NH4(+) + (6R)-5,10-methylenetetrahydrofolate in the intracellular. MNXR20390_i (EC 2.1.2.10), no gene assigned.
- H(+) + NADH(2-) + a [glycine-cleavage complex H protein] N6-lipoyl-L-lysine <-> a [glycine-cleavage complex H protein] N6-dihydrolipoyl-L-lysine + NAD(+) in the intracellular. MNXR23378_i (EC 1.8.1.4), encoded by MetaCyc_GH77_1519_MONOMER.
- H2O + prop-2-ynal + NAD(+) <-> 2 H(+) + NADH(2-) + propynoate in the intracellular. 2-Propyn-1-al:NAD+ oxidoreductase (EC 1.2.1.3), encoded by Jden_1965.
- CoA + pyruvate + NAD(+) <-> NADH(2-) + CO(2) + acetyl-CoA(4-) in the intracellular. pyruvate:NAD+ 2-oxidoreductase (CoA-acetylating) (EC 1.2.1.-, 1.2.1.51, 1.2.4.1, 1.8.1.4, 2.3.1.12), encoded by Jden_0836 or Jden_1398 or Jden_1475 or Jden_1512 or Jden_2466 or Jden_2467 or Jden_2468 or MetaCyc_GH77_1558_MONOMER.
- acetyl-CoA(4-) + Carboxybiotin-carboxyl-carrier protein <-> malonyl-CoA(5-) + Holo-[carboxylase] in the intracellular. Acetyl-CoA:carbon-dioxide ligase (ADP-forming) (EC 6.4.1.2), encoded by Jden_0845.
- ATP + bicarbonate + Holo-[carboxylase] <-> Carboxybiotin-carboxyl-carrier protein + ADP + phosphate in the intracellular. biotin-carboxyl-carrier-protein:carbon-dioxide ligase (ADP-forming) (EC 6.3.4.14), encoded by Jden_0845.
- H(+) + CoA + H2O + N-acetylglutaminylglutamine <-> acetyl-CoA(4-) + 2 L-glutamine zwitterion in the intracellular. MNXR63000_i, no gene assigned.
- CoA + a [pyruvate dehydrogenase E2 protein] N6-S-acetyldihydrolipoyl-L-lysine <-> a [pyruvate dehydrogenase E2 protein] N6-dihydrolipoyl-L-lysine + acetyl-CoA(4-) in the intracellular. MNXR24111_i (EC 2.3.1.12), no gene assigned.
- H(+) + NADH(2-) + a [pyruvate dehydrogenase E2 protein] N6-lipoyl-L-lysine <-> a [pyruvate dehydrogenase E2 protein] N6-dihydrolipoyl-L-lysine + NAD(+) in the intracellular. MNXR24110_i (EC 1.8.1.4), encoded by MetaCyc_GH77_1519_MONOMER.
- CoA + 2-oxoglutarate + NAD(+) <-> NADH(2-) + CO(2) + succinyl-CoA(5-) in the intracellular. 2-Oxoglutarate dehydrogenase complex (EC 1.2.1.52, 1.2.4.2, 1.8.1.4, 2.3.1.61), encoded by Jden_0836 or Jden_1475 or Jden_1476 or Jden_1806.
- 2 H(+) + 2-oxoglutarate + Enzyme N6-(lipoyl)lysine <-> CO(2) + [Dihydrolipoyllysine-residue succinyltransferase] S-succinyldihydrolipoyllysine in the intracellular. 2-oxoglutarate:[dihydrolipoyllysine-residue succinyltransferase]-lipoyllysine 2-oxidoreductase (decarboxylating, acceptor-succinylating) (EC 1.2.4.2), encoded by Jden_0836 or Jden_1475 or Jden_1476 or Jden_1806.
- NAD(+) + (2R,3S)-3-isopropylmalate(2-) <-> NADH(2-) + CO(2) + 4-methyl-2-oxopentanoate in the intracellular. RXN-13158.c (EC 1.1.1.85), encoded by Jden_1704 or MetaCyc_GH77_1757_MONOMER.
- NADH(2-) + CO(2) + D-ribulose 5-phosphate(2-) <-> 6-phosphonatooxy-D-gluconate + NAD(+) in the intracellular. MNXR22552_i (EC 1.1.1.-), no gene assigned.
- 3 H(+) + 2 NADH(2-) + L-histidine zwitterion <-> L-histidinol(1+) + H2O + 2 NAD(+) in the intracellular. L-Histidinol:NAD+ oxidoreductase (EC 1.1.1.23), encoded by Jden_1089 or MetaCyc_GH77_1120_MONOMER.
- DNA + NAD(+) + (deoxynucleotides)(m) <-> AMP + beta-nicotinamide D-ribonucleotide + (deoxynucleotides)(m) in the intracellular. MNXR61938_i (EC 6.5.1.2), encoded by MetaCyc_GH77_1773_MONOMER.
- H(+) + NADH(2-) + a [2-oxoglutarate dehydrogenase E2 protein] N6-lipoyl-L-lysine <-> a [2-oxoglutarate dehydrogenase E2 protein] N6-dihydrolipoyl-L-lysine + NAD(+) in the intracellular. MNXR22917_i (EC 1.8.1.4), encoded by MetaCyc_GH77_1519_MONOMER or MetaCyc_GH77_1864_MONOMER.
- H(+) + a [2-oxoglutarate dehydrogenase E2 protein] N6-dihydrolipoyl-L-lysine + succinyl-CoA <-> CoA + a [2-oxoglutarate dehydrogenase E2 protein] N6-S-succinyldihydrolipoyl-L-lysine in the intracellular. MNXR63852_i (EC 2.3.1.61), encoded by MetaCyc_GH77_1864_MONOMER or MetaCyc_GH77_1520_MONOMER.
- 2 H(+) + a [2-oxoglutarate dehydrogenase E2 protein] N6-lipoyl-L-lysine + 2-oxoglutarate <-> a [2-oxoglutarate dehydrogenase E2 protein] N6-S-succinyldihydrolipoyl-L-lysine + CO(2) in the intracellular. MNXR19607_i (EC 1.2.4.2), encoded by MetaCyc_GH77_1864_MONOMER.
- glycine + a [glycine-cleavage complex H protein] N6-lipoyl-L-lysine <-> a [glycine-cleavage complex H protein] N6-aminomethyldihydrolipoyl-L-lysine + CO(2) in the intracellular. MNXR20389_i (EC 1.4.4.2), no gene assigned.
- CoA + 2-oxoglutarate + NAD(+) <-> NADH(2-) + CO(2) + succinyl-CoA in the intracellular. MNXR61625_i, encoded by MetaCyc_GH77_1864_MONOMER.
- CoA + O-succinyl-L-homoserinate(1-) <-> L-homoserine zwitterion + succinyl-CoA in the intracellular. MNXR61980_i (EC 2.3.1.46), no gene assigned.
- CO(2) + 2 reduced ferredoxin + succinyl-CoA <-> CoA + 2 oxidized ferredoxin + 2-oxoglutarate in the intracellular. MNXR61480_i (EC 1.2.7.3), no gene assigned.
- H(+) + 2-oxoglutarate + an aminated amine donor <-> L-glutamate + a deaminated amine donor in the intracellular. MNXR62712_i (EC 2.6.1.-), no gene assigned.
- L-glutamate + N-acetylglutaminylglutamine amide <-> L-glutamine zwitterion + N-acetylglutaminylglutamine in the intracellular. MNXR63001_i, encoded by MetaCyc_GH77_123_MONOMER.
- 2 H2O + 2 ATP + 2 L-glutamine zwitterion + cobyrinate <-> 3 H(+) + 2 ADP + 2 L-glutamate + 2 phosphate + cob(II)yrinic acid a,c diamide(4-) in the intracellular. MNXR63614_i (EC 6.3.5.11), encoded by MetaCyc_GH77_1305_MONOMER or MetaCyc_GH77_1338_MONOMER or MetaCyc_GH77_2632_MONOMER.
- a 5,10-methylene-tetrahydrofolate + ATP + L-glutamate <-> a 5,10-methylene-tetrahydrofolate + ADP + phosphate in the intracellular. MNXR37935_i (EC 6.3.2.17), encoded by MetaCyc_GH77_1002_MONOMER.
- ATP + an N10-formyl-tetrahydrofolate + L-glutamate <-> ADP + an N10-formyl-tetrahydrofolate + phosphate in the intracellular. MNXR37110_i (EC 6.3.2.17), encoded by MetaCyc_GH77_1002_MONOMER.
- 5,10-methenyl-tetrahydropteroyl-[γ-Glu](n) + H2O <-> an N10-formyl-tetrahydrofolate in the intracellular. MNXR22733_i (EC 3.5.4.9), encoded by MetaCyc_GH77_717_MONOMER.
- a tetrahydrofolate-glutamate + ATP + L-glutamate <-> a tetrahydrofolate-glutamate + ADP + phosphate in the intracellular. MNXR37108_i (EC 6.3.2.17), encoded by MetaCyc_GH77_1002_MONOMER.
- 3 H(+) + NH4(+) + 2 reduced ferredoxin + 2-oxoglutarate <-> 2 oxidized ferredoxin + H2O + L-glutamate in the intracellular. L-glutamate:ferredoxin oxidoreductase (deaminating) (EC 1.4.7.1), encoded by MetaCyc_GH77_1257_MONOMER or MetaCyc_GH77_1256_MONOMER.
- H(+) + 2 reduced ferredoxin + NADP(+) <-> 2 oxidized ferredoxin + NADPH in the intracellular. Ferredoxin:NADP+ oxidoreductase (EC 1.18.1.2), encoded by MetaCyc_GH77_570_MONOMER.
- reduced ferredoxin + an oxidized plastocyanin <-> oxidized ferredoxin + hnu + a reduced plastocyanin in the intracellular. plastocyanin:ferredoxin oxidoreductase (light-dependent) (EC 1.97.1.12), no gene assigned.
- 2 plastoquinol-9 + dioxygen <-> 2 plastoquinone-9 + 2 H2O + 4 hnu in the intracellular. MNXR26753_i (EC 1.10.3.9), encoded by MetaCyc_GH77_552_MONOMER or MetaCyc_GH77_561_MONOMER.
- plastoquinol-9 + 9,9',15-tri-cis-zeta-carotene <-> plastoquinone-9 + 15,9'-di-cis-phytofluene in the intracellular. MNXR22015_i (EC 1.3.5.5), encoded by MetaCyc_GH77_348_MONOMER.
- plastoquinol-9 + 15,9'-di-cis-phytofluene <-> plastoquinone-9 + 15-cis-phytoene in the intracellular. MNXR22014_i (EC 1.3.5.5), encoded by MetaCyc_GH77_348_MONOMER.
- 2 plastoquinol-9 + 9,9',15-tri-cis-zeta-carotene <-> 2 plastoquinone-9 + 15-cis-phytoene in the intracellular. MNXR21412_i (EC 1.3.5.5), encoded by MetaCyc_GH77_348_MONOMER.
- 2 H(+) + plastoquinol-9 + 2 an oxidized plastocyanin <-> 4 H(+) + plastoquinone-9 + 2 a reduced plastocyanin in the intracellular. Plastoquinol:oxidized-plastocyanin oxidoreductase (EC 1.10.9.1, 1.10.99.1), no gene assigned.
- H(+) + plastoquinone-9 + NADPH <-> plastoquinol-9 + NADP(+) in the intracellular. MNXR62581_i (EC 1.6.5.2), encoded by MetaCyc_GH77_274_MONOMER.
- H(+) + a cis,cis-delta17,29-3-oxo-C48:2-[acp] + NADPH <-> a cis,cis-delta17,29-3-hydroxyC48:2-[acp] + NADP(+) in the intracellular. MNXR64079_i (EC 1.1.1.100), encoded by MetaCyc_GH77_1199_MONOMER.
- H(+) + a cis-delta9-3-oxo-C28:1-[acp] + NADPH <-> a cis-delta9-3-hydroxyC28:1-[acp] + NADP(+) in the intracellular. MNXR64035_i (EC 1.1.1.100), encoded by MetaCyc_GH77_1199_MONOMER.
- H(+) + a cis-delta11-3-oxo-C30:1-[acp] + NADPH <-> a cis-delta11-3-hydroxyC30:1-[acp] + NADP(+) in the intracellular. MNXR64021_i (EC 1.1.1.100), encoded by MetaCyc_GH77_1199_MONOMER.
- H(+) + NADPH + a 3-oxo-palmitoyl-[acp] <-> an (R)-3-hydroxypalmitoyl-[acp] + NADP(+) in the intracellular. MNXR23882_i (EC 1.1.1.100), encoded by MetaCyc_GH77_1199_MONOMER.
- H2O + a trans hexadecenoyl-[acp] <-> an (R)-3-hydroxypalmitoyl-[acp] in the intracellular. MNXR20008_i (EC 4.2.1.59), no gene assigned.
- H(+) + a cis-delta21-3-oxo-C40:1-[acp] + NADPH <-> a cis-delta21-3-hydroxyC40:1-[acp] + NADP(+) in the intracellular. MNXR64043_i (EC 1.1.1.100), encoded by MetaCyc_GH77_1199_MONOMER.
- H(+) + a cis-delta19-3-oxo-C38:1-[acp] + NADPH <-> a cis-delta19-3-hydroxyC38:1-[acp] + NADP(+) in the intracellular. MNXR64012_i (EC 1.1.1.100), encoded by MetaCyc_GH77_1199_MONOMER.
- H(+) + a cis,cis-delta13,25-3-oxo-C44:2-[acp] + NADPH <-> a cis,cis-delta13,25-3-hydroxyC44:2-[acp] + NADP(+) in the intracellular. MNXR64031_i (EC 1.1.1.100), encoded by MetaCyc_GH77_1199_MONOMER.
- H(+) + a 3-oxo-cis-vaccenoyl-[acp] + NADPH <-> a (R)-3-hydroxy-cis-vaccenoyl-[acp] + NADP(+) in the intracellular. MNXR23892_i (EC 1.1.1.100), encoded by MetaCyc_GH77_1199_MONOMER.
- a (R)-3-hydroxy-cis-vaccenoyl-[acp] <-> a cis-vaccen-2-enoyl-[acp] + H2O in the intracellular. MNXR23893_i (EC 4.2.1.59), no gene assigned.
- H(+) + a cis-vaccen-2-enoyl-[acp] + NADPH <-> a cis-vaccenoyl-[acp] + NADP(+) in the intracellular. MNXR23894_i, no gene assigned.
- H(+) + cis-vaccenate + holo-[acyl-carrier protein] <-> a cis-vaccenoyl-[acp] + H2O in the intracellular. MNXR37890_i (EC 3.1.2.14), no gene assigned.
- H(+) + a 3-oxo-cis-Δ7-tetradecenoyl-[acp] + NADPH <-> a 3R-hydroxy cis Δ7-tetradecenoyl-[acp] + NADP(+) in the intracellular. MNXR20965_i (EC 1.1.1.100), encoded by MetaCyc_GH77_1199_MONOMER.
- a 3R-hydroxy cis Δ7-tetradecenoyl-[acp] <-> a trans-Δ3-cis-Δ7-tetradecenoyl-[acp] + H2O in the intracellular. MNXR20966_i (EC 4.2.1.59), no gene assigned.
- H(+) + a trans-Δ3-cis-Δ7-tetradecenoyl-[acp] + NADPH <-> a cis-Δ7-tetradecenoyl-[acp] + NADP(+) in the intracellular. MNXR20967_i (EC 1.3.1.10), no gene assigned.
- a 3-oxo-cis-Δ9-hexadecenoyl-[acp] + CO(2) + holo-[acyl-carrier protein] <-> a cis-Δ7-tetradecenoyl-[acp] + a malonyl-[acp] in the intracellular. MNXR37316_i (EC 2.3.1.41), no gene assigned.
- a 3-oxo-pimelyl-[acp] methyl ester + CO(2) + holo-[acyl-carrier protein] <-> a glutaryl-[acp] methyl ester + a malonyl-[acp] in the intracellular. MNXR37413_i (EC 2.3.1.41), encoded by MetaCyc_GH77_111_MONOMER or MetaCyc_GH77_1562_MONOMER.
- a cis-delta15-C34:1-[acp] + a malonyl-[acp] <-> a cis-delta17-3-oxo-C36:1-[acp] + CO(2) + holo-[acyl-carrier protein] in the intracellular. MNXR64084_i (EC 2.3.1.41), encoded by MetaCyc_GH77_111_MONOMER or MetaCyc_GH77_1562_MONOMER.
- H(+) + a cis-delta17-3-oxo-C36:1-[acp] + NADPH <-> a cis-delta17-3-hydroxyC36:1-[acp] + NADP(+) in the intracellular. MNXR64086_i (EC 1.1.1.100), encoded by MetaCyc_GH77_1199_MONOMER.
- H(+) + a cis,cis-delta11,29-3-oxo-C48:2-[acp] + NADPH <-> a cis,cis-delta11,29-3-hydroxy C48:2-[acp] + NADP(+) in the intracellular. MNXR64085_i (EC 1.1.1.100), encoded by MetaCyc_GH77_1199_MONOMER.
- H(+) + a cis,cis-delta21,39-3-oxo-C58:2-[acp] + NADPH <-> a cis,cis-delta21,39-3-hydroxyC58:2-[acp] + NADP(+) in the intracellular. MNXR64074_i (EC 1.1.1.100), encoded by MetaCyc_GH77_1199_MONOMER.
- H(+) + a cis,cis-delta7,19-3-oxo-C38:2-[acp] + NADPH <-> a cis,cis-delta7,19-3-hydroxyC38:2-[acp] + NADP(+) in the intracellular. MNXR64040_i (EC 1.1.1.100), encoded by MetaCyc_GH77_1199_MONOMER.
- H(+) + (S)-2-hydroxy-2-ethyl-3-oxobutanoate + NADPH <-> (2R,3R)-2,3-dihydroxy-3-methylpentanoate + NADP(+) in the intracellular. MNXR3146_i (EC 1.1.1.86), encoded by MetaCyc_GH77_1761_MONOMER.
- H(+) + 2 Farnesyl diphosphate + NADPH <-> 2 diphosphate(3-) + squalene + NADP(+) in the intracellular. squalene synthase (EC 2.5.1.21), encoded by MetaCyc_GH77_349_MONOMER.
- H(+) + a 3-oxo-pimelyl-[acp] methyl ester + NADPH <-> a 3R-hydroxypimelyl-[acp] methyl ester + NADP(+) in the intracellular. MNXR21510_i (EC 1.1.1.100), encoded by MetaCyc_GH77_1199_MONOMER.
- H(+) + a cis,cis-delta19,31-3-oxo-C50:2-[acp] + NADPH <-> a cis,cis-delta19,31-3-hydroxyC50:2-[acp] + NADP(+) in the intracellular. MNXR64091_i (EC 1.1.1.100), encoded by MetaCyc_GH77_1199_MONOMER.
- NADPH + a 3-oxo-behenoyl-[acp] <-> NADP(+) + a (R)-3-hydroxybehenoyl-[acp] in the intracellular. MNXR24442_i (EC 1.1.1.100), encoded by MetaCyc_GH77_1199_MONOMER.
- H(+) + a cis,cis-delta5,23-3-oxo-C42:2-[acp] + NADPH <-> a cis,cis-delta5,23-3-hydroxyC42:2-[acp] + NADP(+) in the intracellular. MNXR64024_i (EC 1.1.1.100), encoded by MetaCyc_GH77_1199_MONOMER.
- H(+) + a cis,cis-delta15,33-3-oxo-C52:2-[acp] + NADPH <-> a cis,cis-delta15,33-3-hydroxy C52:2-[acp] + NADP(+) in the intracellular. MNXR64017_i (EC 1.1.1.100), encoded by MetaCyc_GH77_1199_MONOMER.
- H(+) + a 3-oxo-stearoyl-[acp] + NADPH <-> a (R)-3-hydroxystearoyl-[acp] + NADP(+) in the intracellular. MNXR23932_i (EC 1.1.1.100), encoded by MetaCyc_GH77_1199_MONOMER.
- a trans-octadec-2-enoyl-[acp] + H2O <-> a (R)-3-hydroxystearoyl-[acp] in the intracellular. MNXR23933_i (EC 4.2.1.59), no gene assigned.
- H(+) + a cis-delta5-3-oxo-C24:1-[acp] + NADPH <-> a cis-delta5-3-hydroxyC24:1-[acp] + NADP(+) in the intracellular. MNXR64080_i (EC 1.1.1.100), encoded by MetaCyc_GH77_1199_MONOMER.
- H(+) + a cis,cis-delta7,25-3-oxo-C44:2-[acp] + NADPH <-> a cis,cis-delta7,25-3-hydroxyC44:2-[acp] + NADP(+) in the intracellular. MNXR64056_i (EC 1.1.1.100), encoded by MetaCyc_GH77_1199_MONOMER.
- H(+) + NADPH + a 3-oxo-docosapentaenoyl [acp] <-> NADP(+) + 3R-hydroxy-docosapentaenoyl [acp] in the intracellular. MNXR62742_i (EC 1.1.1.100), encoded by MetaCyc_GH77_1199_MONOMER.
- H(+) + a 3-oxo-cis-Δ9-hexadecenoyl-[acp] + NADPH <-> a 3R-hydroxy cis Δ9-hexadecenoyl-[acp] + NADP(+) in the intracellular. MNXR20969_i (EC 1.1.1.100), encoded by MetaCyc_GH77_1199_MONOMER.
- a 3R-hydroxy cis Δ9-hexadecenoyl-[acp] <-> a trans-Δ3-cis-Δ9-hexadecenoyl-[acp] + H2O in the intracellular. MNXR20970_i (EC 4.2.1.59), no gene assigned.
- H(+) + a trans-Δ3-cis-Δ9-hexadecenoyl-[acp] + NADPH <-> NADP(+) + a palmitoleoyl-[acp] in the intracellular. MNXR20971_i (EC 1.3.1.10), no gene assigned.
- H2O + a palmitoleoyl-[acp] <-> H(+) + holo-[acyl-carrier protein] + palmitoleate in the intracellular. MNXR37888_i (EC 3.1.2.14), no gene assigned.
- a 3-oxo-cis-Δ7-tetradecenoyl-[acp] + CO(2) + holo-[acyl-carrier protein] <-> a cis-Δ5-dodecenoyl-[acp] + a malonyl-[acp] in the intracellular. MNXR37315_i (EC 2.3.1.41), encoded by MetaCyc_GH77_111_MONOMER or MetaCyc_GH77_1562_MONOMER.
- H(+) + a trans-Δ3-cis-Δ5-dodecenoyl-[acp] + NADPH <-> a cis-Δ5-dodecenoyl-[acp] + NADP(+) in the intracellular. MNXR24132_i (EC 1.3.1.10), no gene assigned.
- H(+) + NADPH + a 3-oxo-hexanoyl-[acp] <-> an (R)-3-hydroxyhexanoyl-[acp] + NADP(+) in the intracellular. MNXR23864_i (EC 1.1.1.100), encoded by MetaCyc_GH77_1199_MONOMER.
- H2O + a trans hex-2-enoyl-[acp] <-> an (R)-3-hydroxyhexanoyl-[acp] in the intracellular. MNXR23865_i (EC 4.2.1.59), no gene assigned.
- 3 H(+) + methyl-1,4-benzoquinone + NADPH <-> methyl-1,4-benzoquinol + NADP(+) in the intracellular. MNXR24265_i (EC 1.6.5.-), encoded by MetaCyc_GH77_274_MONOMER.
- H(+) + NADPH + 3-oxo-eicosatrienoyl-CoA <-> NADP(+) + 3-hydroxy-eicosatrienoyl-CoA in the intracellular. MNXR62733_i (EC 1.1.1.100), encoded by MetaCyc_GH77_1199_MONOMER.
- H(+) + NADPH + an acetoacetyl-[acp] <-> NADP(+) + a (R)-3-hydroxybutanoyl-[acp] in the intracellular. MNXR23861_i (EC 1.1.1.100), encoded by MetaCyc_GH77_1199_MONOMER.
- H2O + a crotonyl-[acp] <-> a (R)-3-hydroxybutanoyl-[acp] in the intracellular. MNXR20006_i (EC 4.2.1.59), no gene assigned.
- H(+) + a cis,cis-delta11,23-3-oxo-C42:2-[acp] + NADPH <-> a cis,cis-delta11,23-3-hydroxyC42:2-[acp] + NADP(+) in the intracellular. MNXR64075_i (EC 1.1.1.100), encoded by MetaCyc_GH77_1199_MONOMER.
- H(+) + NADPH + a 3-oxo-dodecanoyl-[acp] <-> a (R)-3-hydroxydodecanoyl-[acp] + NADP(+) in the intracellular. MNXR23874_i (EC 1.1.1.100), encoded by MetaCyc_GH77_1199_MONOMER.
- H2O + a trans dodec-2-enoyl-[acp] <-> a (R)-3-hydroxydodecanoyl-[acp] in the intracellular. MNXR23875_i (EC 4.2.1.59), no gene assigned.
- H(+) + a cis,cis-delta5,17-3-oxo-C36:2-[acp] + NADPH <-> a cis,cis-delta5,17-3-hydroxyC36:2[acp] + NADP(+) in the intracellular. MNXR64058_i (EC 1.1.1.100), encoded by MetaCyc_GH77_1199_MONOMER.
- H(+) + a cis,cis-delta17,35-3-oxo-C54:2-[acp] + NADPH <-> a cis,cis-delta17,35-3-hydroxyC54:2-[acp] + NADP(+) in the intracellular. MNXR64025_i (EC 1.1.1.100), encoded by MetaCyc_GH77_1199_MONOMER.
- H(+) + NADPH + a 3-oxo-decanoyl-[acp] <-> NADP(+) + an (R)-3-hydroxydecanoyl-[acp] in the intracellular. MNXR23871_i (EC 1.1.1.100), encoded by MetaCyc_GH77_1199_MONOMER.
- H2O + a trans-Δ2-decenoyl-[acp] <-> an (R)-3-hydroxydecanoyl-[acp] in the intracellular. MNXR20342_i (EC 4.2.1.59), no gene assigned.
- H(+) + a cis,cis-delta9,21-3-oxo-C40:2-[acp] + NADPH <-> a cis,cis-delta9,21-3-hydroxyC40:2-[acp] + NADP(+) in the intracellular. MNXR64037_i (EC 1.1.1.100), encoded by MetaCyc_GH77_1199_MONOMER.
- H(+) + NADPH + a 3-oxo-octanoyl-[acp] <-> a (R)-3-hydroxyoctanoyl-[acp] + NADP(+) in the intracellular. MNXR23868_i (EC 1.1.1.100), encoded by MetaCyc_GH77_1199_MONOMER.
- H2O + a trans oct-2-enoyl-[acp] <-> a (R)-3-hydroxyoctanoyl-[acp] in the intracellular. MNXR20007_i (EC 4.2.1.59), no gene assigned.
- H(+) + a cis,cis-delta13,31-3-oxo-C50:2-[acp] + NADPH <-> a cis,cis-delta13,31-3-hydroxy C50:2-[acp] + NADP(+) in the intracellular. MNXR64011_i (EC 1.1.1.100), encoded by MetaCyc_GH77_1199_MONOMER.
- H(+) + a 3-oxo-cis-Δ5-dodecenoyl-[acp] + NADPH <-> a 3R-hydroxy cis Δ5-dodecenoyl-[acp] + NADP(+) in the intracellular. MNXR24130_i (EC 1.1.1.100), encoded by MetaCyc_GH77_1199_MONOMER.
- a trans-Δ3-cis-Δ5-dodecenoyl-[acp] + H2O <-> a 3R-hydroxy cis Δ5-dodecenoyl-[acp] in the intracellular. MNXR24131_i (EC 4.2.1.59), no gene assigned.
- H(+) + NADPH + a 3-oxo-myristoyl-[acp] <-> NADP(+) + an (3R)-3-hydroxymyristoyl-[acp] in the intracellular. MNXR23878_i (EC 1.1.1.100), encoded by MetaCyc_GH77_1199_MONOMER.
- H2O + a trans tetradec-2-enoyl-[acp] <-> an (3R)-3-hydroxymyristoyl-[acp] in the intracellular. MNXR23879_i (EC 4.2.1.59), no gene assigned.
- H(+) + a cis-delta7-3-oxo-C26:1-[acp] + NADPH <-> a cis-delta7-3-hydroxyC26:1-[acp] + NADP(+) in the intracellular. MNXR64052_i (EC 1.1.1.100), encoded by MetaCyc_GH77_1199_MONOMER.
- H(+) + a cis,cis-delta9,27-3-oxo-C46:2-[acp] + NADPH <-> a cis,cis-delta9,27-3-hydroxyC46:2-[acp] + NADP(+) in the intracellular. MNXR64073_i (EC 1.1.1.100), encoded by MetaCyc_GH77_1199_MONOMER.
- H(+) + a cis,cis-delta15,27-3-oxo-C46:2-[acp] + NADPH <-> a cis,cis-delta15,27-3-hydroxyC46:2-[acp] + NADP(+) in the intracellular. MNXR64065_i (EC 1.1.1.100), encoded by MetaCyc_GH77_1199_MONOMER.
- H(+) + a cis,cis-delta19,37-3-oxo-C56:2-[acp] + NADPH <-> a cis,cis-delta19,37-3-hydroxy-C56:2-[acp] + NADP(+) in the intracellular. MNXR64059_i (EC 1.1.1.100), encoded by MetaCyc_GH77_1199_MONOMER.
- H(+) + a cis-delta15-3-oxo-C34:1-[acp] + NADPH <-> a cis-delta15-3-hydroxyC34:1-[acp] + NADP(+) in the intracellular. MNXR64051_i (EC 1.1.1.100), encoded by MetaCyc_GH77_1199_MONOMER.
- H(+) + a cis-delta13-3-oxo-C32:1-[acp] + NADPH <-> a cis-delta13-3-hydroxyC32:1-[acp] + NADP(+) in the intracellular. MNXR64039_i (EC 1.1.1.100), encoded by MetaCyc_GH77_1199_MONOMER.
- H(+) + a 3-oxo-petroslinoyl-[acp] + NADPH <-> a (R)-3-hydroxypetroselinoyl-[acp] + NADP(+) in the intracellular. MNXR23888_i (EC 1.1.1.100), encoded by MetaCyc_GH77_1199_MONOMER.
- H(+) + NADPH + a 3-oxoacyl-[acp] <-> NADP(+) + a (3R)-3-hydroxyacyl-[acyl-carrier protein] in the intracellular. MNXR19616_i (EC 1.1.1.100), encoded by MetaCyc_GH77_1199_MONOMER.
- H2O + a trans-2-enoyl-[acyl-carrier protein] <-> a (3R)-3-hydroxyacyl-[acyl-carrier protein] in the intracellular. MNXR19611_i (EC 4.2.1.59), no gene assigned.
- H(+) + a 3-oxo-glutaryl-[acp] methyl ester + NADPH <-> a 3R-hydroxyglutaryl-[acp] methyl ester + NADP(+) in the intracellular. MNXR21506_i (EC 1.1.1.100), no gene assigned.
- H(+) + NADPH + 3-oxo-docosapentaenoyl-CoA <-> NADP(+) + 3-hydroxy-docosapentaenoyl-CoA in the intracellular. MNXR62989_i (EC 1.1.1.100), encoded by MetaCyc_GH77_1199_MONOMER.
- a (1'-hydroxy-3',5'-dioxo-2'-(3''-oxobutanoyl)cyclohexyl)-3,5-dioxohexanethioate-[PKS-acp] + NADPH <-> a (1',5'-dihydroxy-3'-oxo-2'-(3''-oxobutanoyl)cyclohexyl)-3,5-dioxohexanethioate-[PKS-acp] + NADP(+) in the intracellular. MNXR24381_i (EC 1.3.1.-), encoded by MetaCyc_GH77_476_MONOMER or MetaCyc_GH77_1088_MONOMER or MetaCyc_GH77_1506_MONOMER or MetaCyc_GH77_1622_MONOMER or MetaCyc_GH77_1744_MONOMER.
- a (1',5'-dihydroxy-3'-oxo-2'-(3''-oxobutanoyl)cyclohexyl)-3,5-dioxohexanethioate-[PKS-acp] <-> a (3'-hydroxy-2'-(3''-oxobutanoyl)phenyl)-3,5-dioxohexanethioate-[PKS-acp] + 2 H2O in the intracellular. MNXR24382_i (EC 4.2.1.-), no gene assigned.
- H2O + a polyketide synthase containing an [acp] domain + 4-(3'-acetyl-5'-hydroxy-4'-oxo-1',4'-dihydronapthalen-2'-yl)-3-oxobutanoate <-> a (3'-hydroxy-2'-(3''-oxobutanoyl)phenyl)-3,5-dioxohexanethioate-[PKS-acp] in the intracellular. MNXR24383_i (EC 4.-.-.-), no gene assigned.
- H(+) + NADPH + selenodiglutathione(2-) <-> H(+) + NADP(+) + glutathione + glutathioselenol(1-) in the intracellular. MNXR62701_i, no gene assigned.
- H(+) + NADPH + glutathioselenol(1-) <-> NADP(+) + glutathione + hydrogen selenide in the intracellular. MNXR62703_i, no gene assigned.
- 3 H(+) + selenous acid + AMP + glutathione disulfide(2-) <-> 2 H(+) + adenosine 5'-phosphoselenate + 2 glutathione in the intracellular. MNXR62674_i (EC 1.8.4.9), no gene assigned.
- (S)-2,3,4,5-tetrahydrodipicolinate(2-) + NADP(+) + H2O <-> (4S)-4-hydroxy-2,3,4,5-tetrahydro-(2S)-dipicolinate + NADPH + H(+) in the intracellular. RXN-14014, encoded by MetaCyc_GH77_1058_MONOMER.
- H2O + NADP(+) + 6-methoxy-2-octaprenylhydroquinone <-> H(+) + 2-methoxy-6-(all-trans-octaprenyl)phenol + dioxygen + NADPH in the intracellular. MNXR36761_i (EC 1.14.13.-), no gene assigned.
- H(+) + 2-iminoacetate + hydrogen peroxide <-> glycine + dioxygen in the intracellular. MNXR22261_i (EC 1.4.3.19), no gene assigned.
- S-alkyl-L-cysteine + glycine <-> a [Cys-Gly]-S-conjugate + H2O in the intracellular. MNXR36124_i (EC 3.4.11.2), encoded by MetaCyc_GH77_973_MONOMER or MetaCyc_GH77_1676_MONOMER.
- H2O + 4-hydroxy-2-nonenal-[Cys-Gly] conjugate <-> glycine + 4-hydroxy-2-nonenal-[L-Cys] conjugate in the intracellular. MNXR63160_i (EC 3.4.11.2), no gene assigned.
- dioxygen + Cl(-) <-> chlorite in the intracellular. chloride:oxygen oxidoreductase (EC 1.13.11.49), encoded by MetaCyc_GH77_1943_MONOMER.
- 2 H2O + chlorite + an oxidized electron acceptor <-> H(+) + perchlorate + AH2 in the intracellular. MNXR62396_i (EC 1.97.1.-), encoded by MetaCyc_GH77_1273_MONOMER.
- AH2 + fumarate(2-) <-> succinate(2-) + an oxidized electron acceptor in the intracellular. succinate:acceptor oxidoreductase (EC 1.3.99.1), encoded by Jden_0818 or Jden_0819 or Jden_0820 or Jden_0821 or MetaCyc_GH77_145_MONOMER or MetaCyc_GH77_218_MONOMER or MetaCyc_GH77_842_MONOMER or MetaCyc_GH77_843_MONOMER.
- 2 H(+) + 2-iminoacetate + 5'-deoxyadenosine + L-methionine zwitterion + 4-methylphenol + an oxidized electron acceptor <-> S-adenosyl-L-methionine + AH2 + L-tyrosine zwitterion in the intracellular. MNXR57578_i (EC 4.1.99.19), no gene assigned.
- H(+) + 2-acetyllactate + an oxidized electron acceptor <-> CO(2) + butane-2,3-dione + AH2 in the intracellular. MNXR63289_i, no gene assigned.
- 2 H(+) + ascorbate + an oxidized electron acceptor <-> AH2 + Ascorbate radical in the intracellular. MNXR62255_i, no gene assigned.
- pyruvate + AH2 <-> (R)-lactate + an oxidized electron acceptor in the intracellular. (R)-2-hydroxy-acid:acceptor 2-oxidoreductase (EC 1.1.99.6), encoded by MetaCyc_GH77_1089_MONOMER or MetaCyc_GH77_1710_MONOMER.